Transport, extracellular in Enterococcus saccharolyticus DSM8903
Subsystem of AGORA 1.03 Enterococcus saccharolyticus DSM8903, a genome-scale metabolic model of Enterococcus saccharolyticus DSM8903. It holds 126 reactions and 70 genes.

- 1,2-Diacyl-sn-glycerol (dioctadecanoyl, n-C18:0) [extracellular space] -> 1,2-Diacyl-sn-glycerol (dioctadecanoyl, n-C18:0) [cytosol]. 1,2 diacylglycerol transport (extracellular to cytoplasm, n-C18:0), no gene assigned.
- 4-hydroxybenzoate [extracellular space] + H+ [extracellular space] <-> 4-hydroxybenzoate [cytosol] + H+ [cytosol]. 4-Hydroxybenzoate transport via proton symport, encoded by unknown gene.
- acetaldehyde [extracellular space] <-> acetaldehyde [cytosol]. Acetaldehyde Reversible Transport, no gene assigned.
- N-acetyl-D-glucosamine [extracellular space] + H+ [extracellular space] <-> N-acetyl-D-glucosamine [cytosol] + H+ [cytosol]. acgam[c] transport via proton symport, no gene assigned.
- N-acetyl-D-glucosamine [extracellular space] + Phosphoenolpyruvate [cytosol] -> N-acetyl-D-glucosamine 6-phosphate(2-) [cytosol] + pyruvate [cytosol]. N-Acetyl-D-glucosamine transport via PEP:Pyr PTS, encoded by unknown genes and g.1031.peg.1911.
- acetate [extracellular space] + H+ [extracellular space] <-> acetate [cytosol] + H+ [cytosol]. Acetate Reversible Transport via Proton Symport, no gene assigned.
- Adenosylcobalamin [extracellular space] + ATP [cytosol] + H2O [cytosol] -> Adenosylcobalamin [cytosol] + ADP [cytosol] + H+ [cytosol] + phosphate [cytosol]. Adenosylcobalamin transport via ABC system, encoded by g.1031.peg.224 and g.1031.peg.771 and g.1031.peg.907.
- L-alanyl-L-aspartate [extracellular space] + ATP [cytosol] + H2O [cytosol] -> ADP [cytosol] + L-alanyl-L-aspartate [cytosol] + H+ [cytosol] + phosphate [cytosol]. L-alanyl-L-aspartate transport via ABC system, encoded by (g.1031.peg.69 or g.1031.peg.2239) or g.1031.peg.628 or (g.1031.peg.194 or g.1031.peg.2967) or (g.1031.peg.2479 or g.1031.peg.2130 or g.1031.peg.433).
- L-alanyl-L-glutamine [extracellular space] + ATP [cytosol] + H2O [cytosol] -> ADP [cytosol] + L-alanyl-L-glutamine [cytosol] + H+ [cytosol] + phosphate [cytosol]. L-alanyl-L-glutamine transport via ABC system, encoded by (g.1031.peg.2239 or g.1031.peg.69) or g.1031.peg.628 or (g.1031.peg.2967 or g.1031.peg.194) or (g.1031.peg.2130 or g.1031.peg.433 or g.1031.peg.2479).
- L-alanyl-L-glutamate [extracellular space] + ATP [cytosol] + H2O [cytosol] -> ADP [cytosol] + L-alanyl-L-glutamate [cytosol] + H+ [cytosol] + phosphate [cytosol]. L-alanyl-L-glutamate transport via ABC system, encoded by (g.1031.peg.69 or g.1031.peg.2239) or g.1031.peg.628 or (g.1031.peg.194 or g.1031.peg.2967) or (g.1031.peg.433 or g.1031.peg.2130 or g.1031.peg.2479).
- L-alanylglycine [extracellular space] + ATP [cytosol] + H2O [cytosol] -> ADP [cytosol] + L-alanylglycine [cytosol] + H+ [cytosol] + phosphate [cytosol]. L-alanylglycine transport via ABC system, encoded by (g.1031.peg.69 or g.1031.peg.2239) or g.1031.peg.628 or (g.1031.peg.194 or g.1031.peg.2967) or (g.1031.peg.433 or g.1031.peg.2130 or g.1031.peg.2479).
- L-alanyl-L-histidine [extracellular space] + ATP [cytosol] + H2O [cytosol] -> ADP [cytosol] + L-alanyl-L-histidine [cytosol] + H+ [cytosol] + phosphate [cytosol]. L-alanyl-L-histidine transport via ABC system, encoded by (g.1031.peg.69 or g.1031.peg.2239) or g.1031.peg.628 or (g.1031.peg.2967 or g.1031.peg.194) or (g.1031.peg.2479 or g.1031.peg.2130 or g.1031.peg.433).
- L-alanyl-L-leucine [extracellular space] + ATP [cytosol] + H2O [cytosol] -> ADP [cytosol] + L-alanyl-L-leucine [cytosol] + H+ [cytosol] + phosphate [cytosol]. L-alanyl-L-leucine transport via ABC system, encoded by (g.1031.peg.69 or g.1031.peg.2239) or g.1031.peg.628 or (g.1031.peg.194 or g.1031.peg.2967) or (g.1031.peg.433 or g.1031.peg.2130 or g.1031.peg.2479).
- L-alanyl-L-threonine [extracellular space] + ATP [cytosol] + H2O [cytosol] -> ADP [cytosol] + L-alanyl-L-threonine [cytosol] + H+ [cytosol] + phosphate [cytosol]. L-alanyl-L-threonine transport via ABC system, encoded by (g.1031.peg.2239 or g.1031.peg.69) or g.1031.peg.628 or (g.1031.peg.194 or g.1031.peg.2967) or (g.1031.peg.2479 or g.1031.peg.2130 or g.1031.peg.433).
- L-alanine [extracellular space] + H+ [extracellular space] <-> L-alanine [cytosol] + H+ [cytosol]. L-Alanine Reversible Transport via Proton Symport, no gene assigned.
- Arbutin [extracellular space] + Phosphoenolpyruvate [cytosol] -> Arbutin 6-phosphate [cytosol] + pyruvate [cytosol]. arbutin transport via PEP:Pyr PTS, encoded by unknown genes and g.1031.peg.1911 and unknown genes.
- L-arabinose [extracellular space] + ATP [cytosol] + H2O [cytosol] -> ADP [cytosol] + L-arabinose [cytosol] + H+ [cytosol] + phosphate [cytosol]. L-arabinose transport via ABC system (EC 3.6.3.17), encoded by (g.1031.peg.2446 and g.1031.peg.2453 and unknown gene) or g.1031.peg.1312.
- L-argininium(1+) [extracellular space] + H+ [extracellular space] <-> L-argininium(1+) [cytosol] + H+ [cytosol]. L-arganine reversible transport via proton symport, no gene assigned.
- L-asparagine [extracellular space] + H+ [extracellular space] <-> L-asparagine [cytosol] + H+ [cytosol]. L-asparagine reversible transport via proton symport, no gene assigned.
- L-aspartate(1-) [extracellular space] + H+ [extracellular space] <-> L-aspartate(1-) [cytosol] + H+ [cytosol]. L-aspartate reversible transport via proton symport, no gene assigned.
- ATP [cytosol] + Biotin [extracellular space] + H2O [cytosol] -> ADP [cytosol] + Biotin [cytosol] + H+ [cytosol] + phosphate [cytosol]. Biotin transport via ABC system, encoded by g.1031.peg.1111 or g.1031.peg.2009.
- calcium(2+) [extracellular space] + H+ [cytosol] -> calcium(2+) [cytosol] + H+ [extracellular space]. Calcium transport via proton antiport, irreversible, encoded by unknown gene.
- ATP [cytosol] + Cob(I)alamin [extracellular space] + H2O [cytosol] -> ADP [cytosol] + Cob(I)alamin [cytosol] + H+ [cytosol] + phosphate [cytosol]. Cob(1)alamin transport via ABC system (EC 3.6.3.33), encoded by g.1031.peg.907 and g.1031.peg.771 and g.1031.peg.224 and unknown gene.
- ATP [cytosol] + Cob(II)alamin [extracellular space] + H2O [cytosol] -> ADP [cytosol] + Cob(II)alamin [cytosol] + H+ [cytosol] + phosphate [cytosol]. Cob(II)alamin transport via ABC system, encoded by g.1031.peg.771 and g.1031.peg.224 and g.1031.peg.907.
- ATP [cytosol] + cellobiose [extracellular space] + H2O [cytosol] -> ADP [cytosol] + cellobiose [cytosol] + H+ [cytosol] + phosphate [cytosol]. Cellobiose transport via ATP transporter, no gene assigned.
- ATP [cytosol] + L-cysteinylglycine [extracellular space] + H2O [cytosol] -> ADP [cytosol] + L-cysteinylglycine [cytosol] + H+ [cytosol] + phosphate [cytosol]. L-cysteinylglycine transport via ABC system, encoded by (g.1031.peg.2239 or g.1031.peg.69) or g.1031.peg.628 or (g.1031.peg.194 or g.1031.peg.2967) or (g.1031.peg.2479 or g.1031.peg.2130 or g.1031.peg.433).
- Choline [extracellular space] + H+ [extracellular space] <-> Choline [cytosol] + H+ [cytosol]. choline transport via proton symport, reversible, no gene assigned.
- CO2 [extracellular space] <-> CO2 [cytosol]. CO2 Transporter via Diffusion, encoded by unknown gene.
- Co2+ [cytosol] <-> Co2+ [extracellular space]. cobalt transport in/out via permease (no H+), encoded by unknown gene.
- L-cysteine [extracellular space] + H+ [extracellular space] <-> L-cysteine [cytosol] + H+ [cytosol]. L-cysteine reversible transport via proton symport, no gene assigned.
- ATP [cytosol] + Cu2+ [extracellular space] + H2O [cytosol] -> ADP [cytosol] + Cu2+ [cytosol] + H+ [cytosol] + phosphate [cytosol]. Copper transport via ABC system (EC 3.6.3.4), encoded by unknown gene.
- meso-2,6-Diaminoheptanedioate [extracellular space] + ATP [cytosol] + H2O [cytosol] -> meso-2,6-Diaminoheptanedioate [cytosol] + ADP [cytosol] + H+ [cytosol] + phosphate [cytosol]. M-diaminopimelic acid ABC transport, encoded by unknown gene.
- Deoxycytidine [extracellular space] + H+ [extracellular space] <-> Deoxycytidine [cytosol] + H+ [cytosol]. deoxycytidine transport in via proton symport reversible, no gene assigned.
- ATP [cytosol] + 2-deoxy-D-ribose [extracellular space] + H2O [cytosol] -> ADP [cytosol] + 2-deoxy-D-ribose [cytosol] + H+ [cytosol] + phosphate [cytosol]. Deoxyribose transport via ABC system, encoded by (g.1031.peg.2086 or g.1031.peg.2517 or g.1031.peg.2381) and unknown genes and (g.1031.peg.1569 or g.1031.peg.2443 or g.1031.peg.2399).
- etha [extracellular space] + H+ [extracellular space] -> Ethanolamine [cytosol] + H+ [cytosol]. Ethanolamine transport in via proton symport, encoded by g.1031.peg.2149.
- ATP [cytosol] + Fe2+ [extracellular space] + H2O [cytosol] -> ADP [cytosol] + Fe2+ [cytosol] + H+ [cytosol] + phosphate [cytosol]. iron (II) transport via ABC system, encoded by g.1031.peg.1311.
- ATP [cytosol] + Fe3+ [extracellular space] + H2O [cytosol] -> ADP [cytosol] + Fe3+ [cytosol] + H+ [cytosol] + phosphate [cytosol]. iron (III) transport via ABC system (EC 3.6.3.30), encoded by unknown gene.
- Folate [extracellular space] + H+ [extracellular space] <-> Folate [cytosol] + H+ [cytosol]. Folate transport via proton simport, encoded by unknown gene.
- D-Fructose [extracellular space] + Phosphoenolpyruvate [cytosol] -> D-Fructose 1-phosphate [cytosol] + pyruvate [cytosol]. D-fructose transport via PEP:Pyr PTS, encoded by g.1031.peg.1943 and unknown gene and g.1031.peg.1943 and g.1031.peg.1883 and g.1031.peg.1911.
- D-Fructose [extracellular space] + H+ [extracellular space] <-> D-Fructose [cytosol] + H+ [cytosol]. D-fructose transport in via proton symport reversible, no gene assigned.
- galactitol [extracellular space] + Phosphoenolpyruvate [cytosol] -> Galactitol 1-phosphate [cytosol] + pyruvate [cytosol]. Galactitol transport via PEP:Pyr PTS, encoded by unknown genes and g.1031.peg.1911 and unknown genes.
- ATP [cytosol] + D-Galactose [extracellular space] + H2O [cytosol] -> ADP [cytosol] + D-Galactose [cytosol] + H+ [cytosol] + phosphate [cytosol]. D-galactose transport via ABC system (EC 3.6.3.17), no gene assigned.
- D-Glucosamine [extracellular space] + Phosphoenolpyruvate [cytosol] -> D-Glucosamine 6-phosphate [cytosol] + pyruvate [cytosol]. D-glucosamine transport via PEP:Pyr PTS, encoded by unknown gene and g.1031.peg.1911.
- glycolaldehyde [extracellular space] <-> glycolaldehyde [cytosol]. Glycoaldehydye reversible transport, no gene assigned.
- ATP [cytosol] + D-glucose [extracellular space] + H2O [cytosol] -> ADP [cytosol] + D-glucose [cytosol] + H+ [cytosol] + phosphate [cytosol]. D-glucose transport via ABC system (EC 3.6.3.17), encoded by (g.1031.peg.2453 and g.1031.peg.2446 and unknown gene) or g.1031.peg.1312.
- D-glucose [extracellular space] + Phosphoenolpyruvate [cytosol] -> D-Glucose 6-phosphate [cytosol] + pyruvate [cytosol]. D-glucose transport via PEP:Pyr PTS, encoded by unknown genes and g.1031.peg.1911 and unknown genes.
- ATP [cytosol] + L-glutamine [extracellular space] + H2O [cytosol] -> ADP [cytosol] + L-glutamine [cytosol] + H+ [cytosol] + phosphate [cytosol]. L-glutamine transport via ABC system (EC 3.6.3.21), encoded by g.1031.peg.163 and unknown genes.
- L-glutamine [extracellular space] + H+ [extracellular space] <-> L-glutamine [cytosol] + H+ [cytosol]. L-glutamine reversible transport via proton symport, no gene assigned.
- L-glutamate(1-) [extracellular space] + H+ [extracellular space] <-> L-glutamate(1-) [cytosol] + H+ [cytosol]. L-glutamate transport via proton symport, reversible, no gene assigned.
- ATP [cytosol] + Glycyl-L-asparagine [extracellular space] + H2O [cytosol] -> ADP [cytosol] + Glycyl-L-asparagine [cytosol] + H+ [cytosol] + phosphate [cytosol]. Glycyl-L-asparagine transport via ABC system, encoded by (g.1031.peg.2239 or g.1031.peg.69) or g.1031.peg.628 or (g.1031.peg.194 or g.1031.peg.2967) or (g.1031.peg.2479 or g.1031.peg.433 or g.1031.peg.2130).
- ATP [cytosol] + Glycyl-L-aspartate [extracellular space] + H2O [cytosol] -> ADP [cytosol] + Glycyl-L-aspartate [cytosol] + H+ [cytosol] + phosphate [cytosol]. Glycyl-L-aspartate transport via ABC system, encoded by (g.1031.peg.69 or g.1031.peg.2239) or g.1031.peg.628 or (g.1031.peg.194 or g.1031.peg.2967) or (g.1031.peg.433 or g.1031.peg.2130 or g.1031.peg.2479).
- ATP [cytosol] + Gly-Cys [extracellular space] + H2O [cytosol] -> ADP [cytosol] + Gly-Cys [cytosol] + H+ [cytosol] + phosphate [cytosol]. Gly-Cys ABC transporter, encoded by (g.1031.peg.2239 or g.1031.peg.69) or g.1031.peg.628 or (g.1031.peg.2967 or g.1031.peg.194) or (g.1031.peg.2479 or g.1031.peg.2130 or g.1031.peg.433).
- Glycerol [cytosol] <-> Glycerol [extracellular space]. Glycerol Transport via Channel, no gene assigned.
- ATP [cytosol] + Glycyl-L-glutamine [extracellular space] + H2O [cytosol] -> ADP [cytosol] + Glycyl-L-glutamine [cytosol] + H+ [cytosol] + phosphate [cytosol]. Glycyl-L-glutamine transport via ABC system, encoded by (g.1031.peg.69 or g.1031.peg.2239) or g.1031.peg.628 or (g.1031.peg.2967 or g.1031.peg.194) or (g.1031.peg.2479 or g.1031.peg.2130 or g.1031.peg.433).
- ATP [cytosol] + Glycyl-L-glutamate [extracellular space] + H2O [cytosol] -> ADP [cytosol] + Glycyl-L-glutamate [cytosol] + H+ [cytosol] + phosphate [cytosol]. Glycyl-L-glutamate transport via ABC system, encoded by (g.1031.peg.2239 or g.1031.peg.69) or g.1031.peg.628 or (g.1031.peg.2967 or g.1031.peg.194) or (g.1031.peg.2479 or g.1031.peg.433 or g.1031.peg.2130).
- Glycylleucine [extracellular space] + H+ [extracellular space] -> Glycylleucine [cytosol] + H+ [cytosol]. Transport of Glycylleucine by the Apical Pept1 Amino Acid Transporters, encoded by (g.1031.peg.2239 or g.1031.peg.69) or g.1031.peg.628 or (g.1031.peg.2967 or g.1031.peg.194) or (g.1031.peg.2130 or g.1031.peg.433 or g.1031.peg.2479).
- ATP [cytosol] + Glycyl-L-methionine [extracellular space] + H2O [cytosol] -> ADP [cytosol] + Glycyl-L-methionine [cytosol] + H+ [cytosol] + phosphate [cytosol]. Glycyl-L-methionine transport via ABC system, encoded by (g.1031.peg.69 or g.1031.peg.2239) or g.1031.peg.628 or (g.1031.peg.2967 or g.1031.peg.194) or (g.1031.peg.2479 or g.1031.peg.433 or g.1031.peg.2130).
- ATP [cytosol] + Glycylphenylalanine [extracellular space] + H2O [cytosol] -> ADP [cytosol] + Glycylphenylalanine [cytosol] + H+ [cytosol] + phosphate [cytosol]. Glycyl-L-phenylalanine transport via ABC system, encoded by (g.1031.peg.69 or g.1031.peg.2239) or g.1031.peg.628 or (g.1031.peg.2967 or g.1031.peg.194) or (g.1031.peg.2479 or g.1031.peg.2130 or g.1031.peg.433).
- ATP [cytosol] + Glycylproline [extracellular space] + H2O [cytosol] -> ADP [cytosol] + Glycylproline [cytosol] + H+ [cytosol] + phosphate [cytosol]. Glycyl-L-proline transport via ABC system, encoded by (g.1031.peg.69 or g.1031.peg.2239) or g.1031.peg.628 or (g.1031.peg.194 or g.1031.peg.2967) or (g.1031.peg.2130 or g.1031.peg.433 or g.1031.peg.2479).
- ATP [cytosol] + Glycyl-L-tyrosine [extracellular space] + H2O [cytosol] -> ADP [cytosol] + Glycyl-L-tyrosine [cytosol] + H+ [cytosol] + phosphate [cytosol]. Glycyl-L-tyrosine transport via ABC system, encoded by (g.1031.peg.2239 or g.1031.peg.69) or g.1031.peg.628 or (g.1031.peg.2967 or g.1031.peg.194) or (g.1031.peg.2479 or g.1031.peg.433 or g.1031.peg.2130).
- Glycine [extracellular space] + H+ [extracellular space] <-> Glycine [cytosol] + H+ [cytosol]. Glycine Reversible Transport via Proton Symport, no gene assigned.
- Reduced glutathione [extracellular space] -> Reduced glutathione [cytosol]. glutathione transport, no gene assigned.
- Guanine [extracellular space] + H+ [extracellular space] -> Guanine [cytosol] + H+ [cytosol]. guanine transport in via proton symport, no gene assigned.
- H2O [extracellular space] <-> H2O [cytosol]. H2O Transport via Diffusion, encoded by unknown gene.
- Hydrogen [cytosol] <-> Hydrogen [extracellular space]. hydrogen transport, no gene assigned.
- ATP [cytosol] + H2O [cytosol] + Protoheme [extracellular space] -> ADP [cytosol] + H+ [cytosol] + Protoheme [cytosol] + phosphate [cytosol]. Heme transport via ABC system (EC 3.6.3.41), encoded by unknown gene.
- H+ [extracellular space] + L-histidine [extracellular space] <-> H+ [cytosol] + L-histidine [cytosol]. L-histidine reversible transport via proton symport, no gene assigned.
- Hypoxanthine [extracellular space] <-> Hypoxanthine [cytosol]. Hypoxanthine Transport, encoded by g.1031.peg.1529.
- ATP [cytosol] + H2O [cytosol] + L-isoleucine [extracellular space] -> ADP [cytosol] + H+ [cytosol] + L-isoleucine [cytosol] + phosphate [cytosol]. L-isoleucine transport via ABC system, encoded by g.1031.peg.1017 or (g.1031.peg.1001 or g.1031.peg.1608) or g.1031.peg.1448 or g.1031.peg.1324 or g.1031.peg.1055.
- H+ [extracellular space] + indole-3-acetate [extracellular space] <-> H+ [cytosol] + indole-3-acetate [cytosol]. Indole-3-acetate transport in via proton symport reversible, no gene assigned.
- ATP [cytosol] + H2O [cytosol] + Chicory inulin, 30 monosaccharide units (29 fru, 1 glc) on average [extracellular space] -> ADP [cytosol] + H+ [cytosol] + Chicory inulin, 30 monosaccharide units (29 fru, 1 glc) on average [cytosol] + phosphate [cytosol]. Inulin import through ABC transport system, no gene assigned.
- ATP [cytosol] + H2O [cytosol] + Lactose [extracellular space] -> ADP [cytosol] + H+ [cytosol] + Lactose [cytosol] + phosphate [cytosol]. lactose transport via ABC system (import), encoded by g.1031.peg.61 and g.1031.peg.1390 and unknown gene.
- ATP [cytosol] + H2O [cytosol] + L-leucine [extracellular space] -> ADP [cytosol] + H+ [cytosol] + L-leucine [cytosol] + phosphate [cytosol]. L-leucine transport via ABC system, encoded by g.1031.peg.1017 or (g.1031.peg.1001 or g.1031.peg.1608) or g.1031.peg.1448 or g.1031.peg.1324 or g.1031.peg.1055.
- H+ [extracellular space] + L-lysinium(1+) [extracellular space] <-> H+ [cytosol] + L-lysinium(1+) [cytosol]. L-lysine reversible transport via proton symport, no gene assigned.
- H+ [extracellular space] + (S)-lactate [extracellular space] <-> H+ [cytosol] + (S)-lactate [cytosol]. L-Lactate Reversible Transport via Proton Symport, encoded by g.1031.peg.2724.
- ATP [cytosol] + H2O [cytosol] + Maltohexaose [extracellular space] -> ADP [cytosol] + H+ [cytosol] + Maltohexaose [cytosol] + phosphate [cytosol]. maltohexaose transport via ABC system, encoded by (g.1031.peg.2079 or g.1031.peg.1032) or (g.1031.peg.1859 or g.1031.peg.2058) or g.1031.peg.1775 or (g.1031.peg.2376 or g.1031.peg.1241).
- ATP [cytosol] + H2O [cytosol] + maltotriose [extracellular space] -> ADP [cytosol] + H+ [cytosol] + maltotriose [cytosol] + phosphate [cytosol]. Maltotriose transport via ABC system (EC 3.6.3), encoded by (g.1031.peg.1859 or g.1031.peg.2058) and (g.1031.peg.2079 or g.1031.peg.1032) and (g.1031.peg.1241 or g.1031.peg.2376) and g.1031.peg.1775.
- ATP [cytosol] + H2O [cytosol] + Maltose [extracellular space] -> ADP [cytosol] + H+ [cytosol] + Maltose [cytosol] + phosphate [cytosol]. maltose transport via ABC system (EC 3.6.3.19), encoded by g.1031.peg.1775 or (g.1031.peg.2453 and g.1031.peg.2446 and unknown gene) or g.1031.peg.1312 or (g.1031.peg.1390 and unknown gene and g.1031.peg.61) or ((g.1031.peg.1241 or g.1031.peg.2376) and (g.1031.peg.2058 or g.1031.peg.1859) and (g.1031.peg.2079 or g.1031.peg.1032)).
- Maltose [extracellular space] + Phosphoenolpyruvate [cytosol] -> Maltose 6-phosphate [cytosol] + pyruvate [cytosol]. maltose transport via PEP:Pyr PTS, encoded by g.1031.peg.1911 and unknown genes.
- ATP [cytosol] + H2O [cytosol] + D-Mannose [extracellular space] -> ADP [cytosol] + H+ [cytosol] + D-Mannose [cytosol] + phosphate [cytosol]. mannose transport via ABC transporter, no gene assigned.
- D-Mannose [extracellular space] + Phosphoenolpyruvate [cytosol] -> D-Mannose 6-phosphate [cytosol] + pyruvate [cytosol]. D-mannose transport via PEP:Pyr PTS, encoded by unknown genes and g.1031.peg.1911.
- ATP [cytosol] + H2O [cytosol] + Melibiose [extracellular space] -> ADP [cytosol] + H+ [cytosol] + Melibiose [cytosol] + phosphate [cytosol]. melibiose transport via ABC system (import), no gene assigned.
- ATP [cytosol] + H2O [cytosol] + L-methionyl-L-alanine [extracellular space] -> ADP [cytosol] + H+ [cytosol] + L-methionyl-L-alanine [cytosol] + phosphate [cytosol]. L-methionyl-L-alanine transport via ABC system, encoded by (g.1031.peg.2239 or g.1031.peg.69) or g.1031.peg.628 or (g.1031.peg.2967 or g.1031.peg.194) or (g.1031.peg.2130 or g.1031.peg.433 or g.1031.peg.2479).
- ATP [cytosol] + H2O [cytosol] + D-Methionine [extracellular space] -> ADP [cytosol] + H+ [cytosol] + D-Methionine [cytosol] + phosphate [cytosol]. D-methionine transport via ABC system, encoded by g.1031.peg.35 and g.1031.peg.126 and unknown gene.
- ATP [cytosol] + H2O [cytosol] + L-Methionine Sulfoxide [extracellular space] -> ADP [cytosol] + H+ [cytosol] + L-Methionine Sulfoxide [cytosol] + phosphate [cytosol]. L-methionine S-oxide transport via ABC system, encoded by g.1031.peg.126 and g.1031.peg.35 and unknown gene.
- ATP [cytosol] + H2O [cytosol] + L-methionine-R-sulfoxide [extracellular space] -> ADP [cytosol] + H+ [cytosol] + L-methionine-R-sulfoxide [cytosol] + phosphate [cytosol]. L-methionine R-oxide transport via ABC system, encoded by unknown gene and g.1031.peg.126 and g.1031.peg.35.
- ATP [cytosol] + H2O [cytosol] + L-methionine [extracellular space] -> ADP [cytosol] + H+ [cytosol] + L-methionine [cytosol] + phosphate [cytosol]. L-methionine transport via ABC system, encoded by unknown gene and g.1031.peg.126 and g.1031.peg.35.
- ATP [cytosol] + H2O [cytosol] + magnesium [extracellular space] -> ADP [cytosol] + H+ [cytosol] + magnesium [cytosol] + phosphate [cytosol]. magnesium transport via ABC system (EC 3.6.3.2), encoded by unknown gene.
- Menaquinone 7 [extracellular space] -> Menaquinone 7 [cytosol]. Menaquinone secretion (menaquinone 7), encoded by unknown gene.
- D-Mannitol [extracellular space] + Phosphoenolpyruvate [cytosol] -> D-Mannitol 1-phosphate [cytosol] + pyruvate [cytosol]. mannitol transport via PEP:Pyr PTS, encoded by unknown genes and g.1031.peg.1911 and unknown genes.
- H+ [extracellular space] + Mn2+ [extracellular space] -> H+ [cytosol] + Mn2+ [cytosol]. manganese transport in via proton symport, encoded by g.1031.peg.1450 or g.1031.peg.90.
- Nitrogen [extracellular space] <-> Nitrogen [cytosol]. Nitrogen transport, diffusion, no gene assigned.
- H+ [cytosol] + Nicotinate [cytosol] <-> H+ [extracellular space] + Nicotinate [extracellular space]. Nicotinic acid transport by proton symport reversible, no gene assigned.
- Ammonium [extracellular space] <-> Ammonium [cytosol]. Transport of Ammonium ion, encoded by g.1031.peg.1385.
- O2 [extracellular space] <-> O2 [cytosol]. O2 Transport (Diffusion), encoded by unknown gene.
- H+ [extracellular space] + L-phenylalanine [extracellular space] <-> H+ [cytosol] + L-phenylalanine [cytosol]. L-phenylalanine reversible transport via proton symport, no gene assigned.
- ATP [cytosol] + H2O [cytosol] + phosphate [extracellular space] -> ADP [cytosol] + H+ [cytosol] + 2 phosphate [cytosol]. phosphate transport via ABC system (EC 3.6.3.27), encoded by g.1031.peg.381 and g.1031.peg.1507 and g.1031.peg.824 and (g.1031.peg.2719 or g.1031.peg.140).
- H+ [extracellular space] + phosphate [extracellular space] <-> H+ [cytosol] + phosphate [cytosol]. Transport of Orthophosphate, encoded by g.1031.peg.1762.
- H+ [cytosol] + Diphosphate [cytosol] -> H+ [extracellular space] + Diphosphate [extracellular space]. Diphosphate export via proton symport, encoded by g.1031.peg.1762.
- H+ [extracellular space] + L-proline [extracellular space] <-> H+ [cytosol] + L-proline [cytosol]. L-Proline Reversible Transport via Proton Symport, no gene assigned.
- ATP [cytosol] + H2O [cytosol] + Pyridoxamine [extracellular space] -> ADP [cytosol] + H+ [cytosol] + phosphate [cytosol] + Pyridoxamine [cytosol]. Pyridoxamine transport via ECF transporter, no gene assigned.
- ATP [cytosol] + H2O [cytosol] + Pyridoxine [extracellular space] -> ADP [cytosol] + H+ [cytosol] + phosphate [cytosol] + Pyridoxine [cytosol]. Pyridoxine transport via ECF transporter, no gene assigned.
- ATP [cytosol] + H2O [cytosol] + Pyridoxal [extracellular space] -> ADP [cytosol] + H+ [cytosol] + phosphate [cytosol] + Pyridoxal [cytosol]. Pyridoxal transport via ECF transporter, no gene assigned.
- ATP [cytosol] + H2O [cytosol] + Raffinose [extracellular space] -> ADP [cytosol] + H+ [cytosol] + phosphate [cytosol] + Raffinose [cytosol]. raffinose transport via ABC system (import), no gene assigned.
- H+ [extracellular space] + Riboflavin [extracellular space] <-> H+ [cytosol] + Riboflavin [cytosol]. riboflavin transport in via proton symport reversible, encoded by g.1031.peg.1651.
- Phosphoenolpyruvate [cytosol] + Salicin [extracellular space] -> pyruvate [cytosol] + Salicin 6-phosphate [cytosol]. salicin transport via PEP:Pyr PTS, encoded by unknown genes and g.1031.peg.1911.
- Phosphoenolpyruvate [cytosol] + D-glucitol [extracellular space] -> pyruvate [cytosol] + D-Sorbitol 6-phosphate [cytosol]. D sorbitol transport via PEPPyr PTS, encoded by unknown genes and g.1031.peg.1911.
- H+ [extracellular space] + sulfate [extracellular space] <-> H+ [cytosol] + sulfate [cytosol]. sulfate transport in via proton symport, encoded by unknown gene.
- ATP [cytosol] + H2O [cytosol] + Spermidine [extracellular space] -> ADP [cytosol] + H+ [cytosol] + phosphate [cytosol] + Spermidine [cytosol]. spermidine transport via ABC system (EC 3.6.3.31), encoded by unknown gene.
- H+ [extracellular space] + Succinate [extracellular space] <-> H+ [cytosol] + Succinate [cytosol]. succinate transport via proton symport, no gene assigned.
- Phosphoenolpyruvate [cytosol] + Sucrose [extracellular space] -> pyruvate [cytosol] + Sucrose 6-phosphate [cytosol]. sucrose transport via PEP:Pyr PTS, encoded by unknown genes and g.1031.peg.1911.
- H+ [cytosol] + Thiamin [extracellular space] <-> H+ [extracellular space] + Thiamin [cytosol]. Thiamine Transport in via Proton Antiport, encoded by unknown gene.
- H+ [extracellular space] + L-threonine [extracellular space] <-> H+ [cytosol] + L-threonine [cytosol]. L-threonine reversible transport via proton symport, no gene assigned.
- H+ [extracellular space] + trimethylamine [extracellular space] <-> H+ [cytosol] + trimethylamine [cytosol]. Trimethylamine transport via proton symport, reversible, no gene assigned.
- Phosphoenolpyruvate [cytosol] + Trehalose [extracellular space] -> pyruvate [cytosol] + alpha,alpha-Trehalose 6-phosphate [cytosol]. trehalose transport via PEP:Pyr PTS (EC 2.7.1.69), encoded by g.1031.peg.1911 and unknown genes.
- H+ [extracellular space] + L-tyrosine [extracellular space] <-> H+ [cytosol] + L-tyrosine [cytosol]. L-tyrosine reversible transport via proton symport, no gene assigned.
- H+ [extracellular space] + uracil [extracellular space] <-> H+ [cytosol] + uracil [cytosol]. uracil transport in via proton symport reversible, encoded by g.1031.peg.1865.
- ATP [cytosol] + H2O [cytosol] + L-valine [extracellular space] -> ADP [cytosol] + H+ [cytosol] + phosphate [cytosol] + L-valine [cytosol]. L-valine transport via ABC system, encoded by g.1031.peg.1017 or (g.1031.peg.1001 or g.1031.peg.1608) or g.1031.peg.1448 or g.1031.peg.1324 or g.1031.peg.1055.
- H+ [extracellular space] + L-valine [extracellular space] <-> H+ [cytosol] + L-valine [cytosol]. L-valine reversible transport via proton symport, no gene assigned.
- ATP [cytosol] + H2O [cytosol] + aldehydo-D-xylose [extracellular space] -> ADP [cytosol] + H+ [cytosol] + phosphate [cytosol] + aldehydo-D-xylose [cytosol]. D-xylose transport via ABC system, encoded by g.1031.peg.1288 and (g.1031.peg.1380 or g.1031.peg.1835) and g.1031.peg.1256.
- ATP [cytosol] + H2O [cytosol] + Zinc [extracellular space] -> ADP [cytosol] + H+ [cytosol] + phosphate [cytosol] + Zinc [cytosol]. zinc transport via ABC system (EC 3.6.3.5), encoded by g.1031.peg.749 and g.1031.peg.856 and g.1031.peg.911.
- Chloride [extracellular space] <-> Chloride [cytosol]. Major Facilitator(MFS) TCDB:2.A.1.14.6, encoded by g.1031.peg.2338.
- potassium [extracellular space] <-> potassium [cytosol]. potassium transport via uniport reversible (facilitated diffusion), encoded by g.1031.peg.2669.
- H+ [extracellular space] + potassium [cytosol] -> H+ [cytosol] + potassium [extracellular space]. potassium proton antiporter irreversible, encoded by g.1031.peg.545 or (g.1031.peg.553 or g.1031.peg.457).
- ATP [cytosol] + H2O [cytosol] + D-ribose [cytosol] -> ADP [cytosol] + H+ [cytosol] + phosphate [cytosol] + D-ribose [extracellular space]. D-ribose transport out via ABC system, encoded by (g.1031.peg.1569 or g.1031.peg.2399 or g.1031.peg.2443) and (g.1031.peg.2517 or g.1031.peg.2086 or g.1031.peg.2381) and unknown genes.
- ATP [cytosol] + H2O [cytosol] + D-ribose [extracellular space] -> ADP [cytosol] + H+ [cytosol] + phosphate [cytosol] + D-ribose [cytosol]. D-ribose transport via ABC system (EC 3.6.3.17), encoded by (g.1031.peg.2443 or g.1031.peg.2399 or g.1031.peg.1569) and unknown genes and (g.1031.peg.2086 or g.1031.peg.2517 or g.1031.peg.2381).

Genes: g.1031.peg.1911, g.1031.peg.224, g.1031.peg.771, g.1031.peg.907, g.1031.peg.69, g.1031.peg.2239, g.1031.peg.628, g.1031.peg.194, g.1031.peg.2967, g.1031.peg.2479, g.1031.peg.2130, g.1031.peg.433, g.1031.peg.2446, g.1031.peg.2453, g.1031.peg.1312, g.1031.peg.1111, g.1031.peg.2009, g.1031.peg.2086, g.1031.peg.2517, g.1031.peg.2381, g.1031.peg.1569, g.1031.peg.2443, g.1031.peg.2399, g.1031.peg.2149, g.1031.peg.1311, g.1031.peg.1943, g.1031.peg.1883, g.1031.peg.163, g.1031.peg.1529, g.1031.peg.1017, g.1031.peg.1001, g.1031.peg.1608, g.1031.peg.1448, g.1031.peg.1324, g.1031.peg.1055, g.1031.peg.2669, g.1031.peg.545, g.1031.peg.553, g.1031.peg.457, g.1031.peg.61, g.1031.peg.1390, g.1031.peg.2724, g.1031.peg.2079, g.1031.peg.1032, g.1031.peg.1859, g.1031.peg.2058, g.1031.peg.1775, g.1031.peg.2376, g.1031.peg.1241, g.1031.peg.35, g.1031.peg.126, g.1031.peg.1450, g.1031.peg.90, g.1031.peg.1385, g.1031.peg.381, g.1031.peg.1507, g.1031.peg.824, g.1031.peg.2719, g.1031.peg.140, g.1031.peg.1762, g.1031.peg.1651, g.1031.peg.1865, g.1031.peg.1288, g.1031.peg.1380, g.1031.peg.1835, g.1031.peg.1256, g.1031.peg.749, g.1031.peg.856, g.1031.peg.911, g.1031.peg.2338